One subsystem of HOT1A3_NCBI_EC_numbers_gapfill_model_SEED_model (wosnat/HOT1A3-model), a genome-scale metabolic model of an organism or community that the file does not name: 5 reactions and 3 genes.
The model file names no subsystems; reactions are grouped by the subsystem or pathway that their identifiers have in BiGG, VMH, KEGG or MetaCyc, so a group may be only a fragment of its pathway.

reaction | equation | compartment | EC | gene rule | PMID
acyl coenzyme A ligase | ATP + CoA + ddca -> PPi + AMP + H+ + Lauroyl-CoA | cytosol_0 | 6.2.1.3 | ACZ81_RS12595 | -
3-oxo-octanoyl-[acyl-carrier protein] reductase | NADP + 3-Hydroxy-octanoyl-ACPs <-> NADPH + H+ + 3-oxooctanoyl-acp | cytosol_0 | 1.1.1.100 | ACZ81_RS08565 | -
acetoacetyl-[acyl-carrier protein] reductase | NADPH + H+ + Acetoacetyl-ACP <-> NADP + Beta-3-hydroxybutyryl-ACPs | cytosol_0 | 1.1.1.100 | ACZ81_RS08565 | -
3-oxo-palmitoyl-[acyl-carrier protein] synthase | Malonyl-acyl-carrierprotein- + Myristoyl-ACP -> CO2 + 3-oxohexadecanoyl-acp + ACP | cytosol_0 | 2.3.1.41 | ACZ81_RS12335 | -
3-oxo-palmitoyl-[acyl-carrier protein] reductase | NADP + O-(S-3R-hydroxyhexadecanoylpantetheine-4'-phosphoryl)-L-serine residue <-> NADPH + H+ + 3-oxohexadecanoyl-acp | cytosol_0 | 1.1.1.100 | ACZ81_RS08565 | -

Genes: ACZ81_RS12595, ACZ81_RS08565, ACZ81_RS12335

Subsystem: superpathway of fatty acid biosynthesis II (plant)